One subsystem of EMBL GEMs Marinospirillum alkaliphilum DSM 21637, a genome-scale metabolic model of Marinospirillum alkaliphilum DSM 21637: 19 reactions and 17 genes.
The model file names no subsystems; reactions are grouped by the subsystem or pathway that their identifiers have in BiGG, VMH, KEGG or MetaCyc, so a group may be only a fragment of its pathway.

reaction | equation | compartment | EC | gene rule | PMID
3-hydroxyisobutyryl-CoA hydrolase | H2O + (S)-3-Hydroxyisobutyryl-CoA -> CoA + H+ + 3-Hydroxy-2-methylpropanoate | cytosol | 3.1.2.4 | WP_072324768.1 | -
3-hydroxyisobutyrate dehydrogenase | NAD+ + 3-Hydroxy-2-methylpropanoate -> H+ + NADH + (S)-Methylmalonate semialdehyde | cytosol | 1.1.1.35 | WP_072324610.1 or WP_072325892.1 | -
Acyl CoA dehydrogenase  isobutyryl CoA | O2 + 2 Isobutyryl-CoA -> 2 H2O + 2 2-Methylprop-2-enoyl-CoA | cytosol | 1.3.99.2 | WP_072325895.1 | -
Dihydroxy-acid dehydratase (2,3-dihydroxy-3-methylbutanoate) | (R)-2,3-Dihydroxy-3-methylbutanoate -> 3-Methyl-2-oxobutanoate + H2O | cytosol | 4.2.1.9 | WP_072325052.1 or WP_072326126.1 | -
2-isopropylmalate synthase | 3-Methyl-2-oxobutanoate + Acetyl-CoA + H2O -> 3-Carboxy-3-hydroxy-4-methylpentanoate + CoA + H+ | cytosol | 2.3.3.13 | WP_072326566.1 or WP_072326900.1 | -
2-isopropylmalate hydratase | 2-Isopropylmaleate + H2O <-> 3-Carboxy-3-hydroxy-4-methylpentanoate | cytosol | 4.2.1.33 | WP_072325934.1 and WP_072325935.1 | -
Valine transaminase | 2-Oxoglutarate + L-Valine <-> 3-Methyl-2-oxobutanoate + L-Glutamate | cytosol | 2.6.1.6 | WP_072324741.1 | -
Valine-pyruvate aminotransferase | 3-Methyl-2-oxobutanoate + L-Alanine -> Pyruvate + L-Valine | cytosol | 2.6.1.66 | WP_072325144.1 | -
2-aceto-2-hydroxybutanoate synthase | 2-Oxobutanoate + H+ + Pyruvate -> (S)-2-Aceto-2-hydroxybutanoate + CO2 | cytosol | 2.2.1.6 | WP_072327116.1 and WP_072327117.1 | -
Ketol-acid reductoisomerase (2-Acetolactate) | (S)-2-Aceto-2-hydroxybutanoate + H+ + NADPH <-> (R)-2,3-Dihydroxy-3-methylpentanoate + NADP+ | cytosol | 1.1.1.86 | WP_072327119.1 | -
Dihydroxy-acid dehydratase (2,3-dihydroxy-3-methylpentanoate) | (R)-2,3-Dihydroxy-3-methylpentanoate -> (S)-3-Methyl-2-oxopentanoate + H2O | cytosol | 4.2.1.9 | WP_072325052.1 or WP_072326126.1 | -
Isoleucine transaminase | 2-Oxoglutarate + L-Isoleucine <-> (S)-3-Methyl-2-oxopentanoate + L-Glutamate | cytosol | 2.6.1.42 | WP_072324741.1 | -
Leucine transaminase | 2-Oxoglutarate + L-Leucine <-> 4-Methyl-2-oxopentanoate + L-Glutamate | cytosol | 2.6.1.67 | WP_072324741.1 | -
Acetolactate synthase | H+ + 2 Pyruvate -> (S)-2-Acetolactate + CO2 | cytosol | 2.2.1.6 | WP_072327116.1 and WP_072327117.1 | -
Ketol-acid reductoisomerase (2,3-dihydroxy-3-methylbutanoate) | (R)-2,3-Dihydroxy-3-methylbutanoate + NADP+ <-> (S)-2-Acetolactate + H+ + NADPH | cytosol | 1.1.1.86 | WP_072327119.1 | -
3-isopropylmalate dehydrogenase | 3-Carboxy-2-hydroxy-4-methylpentanoate + NAD+ -> 3-Carboxy-4-methyl-2-oxopentanoate + H+ + NADH | cytosol | 1.1.1.85 | WP_072325932.1 | -
2-Oxo-4-methyl-3-carboxypentanoate decarboxylation | 3-Carboxy-4-methyl-2-oxopentanoate + H+ -> 4-Methyl-2-oxopentanoate + CO2 | cytosol | 1.1.1.85 | none (spontaneous) | -
3-isopropylmalate dehydratase | 3-Carboxy-2-hydroxy-4-methylpentanoate <-> 2-Isopropylmaleate + H2O | cytosol | 4.2.1.33 | WP_072325934.1 and WP_072325935.1 | -
L-threonine deaminase | L-Threonine -> 2-Oxobutanoate + Ammonium | cytosol | 4.3.1.19 | WP_072325823.1 | -

Genes: WP_072324768.1, WP_072327116.1, WP_072327117.1, WP_072325895.1, WP_072325052.1, WP_072326126.1, WP_072324610.1, WP_072325892.1, WP_072324741.1, WP_072325932.1, WP_072325934.1, WP_072325935.1, WP_072326566.1, WP_072326900.1, WP_072327119.1, WP_072325823.1, WP_072325144.1

Subsystem: Valine, leucine, and isoleucine metabolism